GCF_916862475 (apachecolab/GEM-Generation-Pipeline): Pyrimidine metabolism
Organism: an organism or community that the file does not name
3 reactions and 2 genes.
The model file names no subsystems; reactions are grouped by the subsystem or pathway that their identifiers have in BiGG, VMH, KEGG or MetaCyc, so a group may be only a fragment of its pathway.

reaction | equation | compartment | EC | gene rule | PMID
DCTP deaminase | CTP + H2O + H+ -> Ammonium + UTP | cytosol | 3.5.4.13 | WP_056864915.1 | -
Dihydropyrimidinase | 5,6-dihydrouracil + H2O -> N-Carbamoyl-beta-alanine + H+ | cytosol | 3.5.2.2 | WP_056865269.1 | -
Pyrimidine-nucleoside phosphorylase (cytosine) | Cytosine + Alpha-D-Ribose 1-phosphate <-> Cytidine + Phosphate | cytosol | 2.4.2.2 | - | -